AGORA2 Erysipelotrichaceae nov ERR1022464: Lysine metabolism
Organism: Erysipelotrichaceae nov ERR1022464
4 reactions and 3 genes.

reaction | equation | compartment | EC | gene rule | PMID
N-acetyl-L,L-diaminopimelate deacetylase | H2O + N6-Acetyl-LL-2,6-diaminoheptanedioate <=> LL-2,6-Diaminoheptanedioate + Acetate | cytosol | 3.5.1.47 | ERR1022464.contigs.RAST.CDS.2433 | -
diaminopimelate epimerase | LL-2,6-Diaminoheptanedioate <=> meso-2,6-Diaminoheptanedioate | cytosol | 5.1.1.7 | ERR1022464.contigs.RAST.CDS.2435 | -
diaminopimelate decarboxylase | meso-2,6-Diaminoheptanedioate + H+ => CO2 + L-lysine | cytosol | 4.1.1.20 | ERR1022464.contigs.RAST.CDS.486 | -
L-2-Amino-6-oxopimelate conversion to 2,3,4,5-Tetrahydrodipicolinate (spontaneous) | L-2-Amino-6-oxopimelate => H2O + H+ + 2,3,4,5-Tetrahydrodipicolinate | cytosol | - | - | -

Genes: ERR1022464.contigs.RAST.CDS.2433, ERR1022464.contigs.RAST.CDS.486, ERR1022464.contigs.RAST.CDS.2435